EMBL GEMs Sneathia sanguinegens CCUG41628: Glycerophospholipid metabolism
Organism: Sneathia sanguinegens CCUG41628
80 reactions and 6 genes.
The model file names no subsystems; reactions are grouped by the subsystem or pathway that their identifiers have in BiGG, VMH, KEGG or MetaCyc, so a group may be only a fragment of its pathway.

1. 2-acyl-glycerophospho-ethanolamine acyltransferase (n-C12:0)
   2-Acyl-sn-glycero-3-phosphoethanolamine (n-C12:0) + ATP + Dodecanoate (n-C12:0) => AMP + Phosphatidylethanolamine (didodecanoyl, n-C12:0) + Diphosphate  (cytosol)
   Genes: WP_066730051.1

2. 2-acyl-glycerophospho-ethanolamine acyltransferase (n-C14:1)
   2-Acyl-sn-glycero-3-phosphoethanolamine (n-C14:1) + ATP + Tetradecenoate (n-C14:1) => AMP + Phosphatidylethanolamine (ditetradec-7-enoyl, n-C14:1) + Diphosphate  (cytosol)
   Genes: WP_066730051.1

3. 2-acyl-glycerophospho-glycerol acyltransferase (n-C12:0)
   2-Acyl-sn-glycero-3-phosphoglycerol (n-C12:0) + ATP + Dodecanoate (n-C12:0) => AMP + Phosphatidylglycerol (didodecanoyl, n-C12:0) + Diphosphate  (cytosol)
   Genes: WP_066730051.1

4. 2-acyl-glycerophospho-glycerol acyltransferase (n-C14:1)
   2-Acyl-sn-glycero-3-phosphoglycerol (n-C14:1) + ATP + Tetradecenoate (n-C14:1) => AMP + Phosphatidylglycerol (ditetradec-7-enoyl, n-C14:1) + Diphosphate  (cytosol)
   Genes: WP_066730051.1

5. Acyl-(acyl carrier protein):phosphate acyltransferase (C14:0)
   H+ + Myristoyl-ACP (n-C14:0ACP) + Phosphate => Acyl carrier protein + Tetradecanoyl-phosphate (n-C14:0)  (cytosol)

6. Acyl-phosphate:glycerol-3-phosphate acyltransferase (C14:0)
   Glycerol 3-phosphate + Tetradecanoyl-phosphate (n-C14:0) => 1-tetradecanoyl-sn-glycerol 3-phosphate + H+ + Phosphate  (cytosol)
   Genes: plsY [WP_066729523_1]

7. 1-tetradecanoyl-sn-glycerol 3-phosphate O-acyltransferase (n-C14:0), EC 2.3.1.51
   1-tetradecanoyl-sn-glycerol 3-phosphate + Myristoyl-ACP (n-C14:0ACP) => Acyl carrier protein + 1,2-ditetradecanoyl-sn-glycerol 3-phosphate  (cytosol)

8. CDP-diacylglycerol synthetase (n-C14:0), EC 2.7.7.41
   CTP + H+ + 1,2-ditetradecanoyl-sn-glycerol 3-phosphate => CDP-1,2-ditetradecanoylglycerol + Diphosphate  (cytosol)
   Genes: WP_066728739.1 or ABZU13_RS03670 [WP_066729455_1]

9. Phosphatidylglycerol synthase (n-C14:0)
   CDP-1,2-ditetradecanoylglycerol + Glycerol 3-phosphate => CMP + H+ + Phosphatidylglycerophosphate (ditetradecanoyl, n-C14:0)  (cytosol)
   Genes: pgsA [WP_083497785_1]

10. Diacylglycerol kinase (n-C12:0)
   1,2-Diacyl-sn-glycerol (didodecanoyl, n-C12:0) + ATP => ADP + H+ + 1,2-didodecanoyl-sn-glycerol 3-phosphate  (cytosol)
   Genes: WP_066728532.1

11. CDP-diacylglycerol synthetase (n-C12:0), EC 2.7.7.41
   CTP + H+ + 1,2-didodecanoyl-sn-glycerol 3-phosphate => CDP-1,2-didodecanoylglycerol + Diphosphate  (cytosol)
   Genes: WP_066728739.1 or ABZU13_RS03670 [WP_066729455_1]

12. Phosphatidylglycerol synthase (n-C12:0), EC 2.7.8.5
   CDP-1,2-didodecanoylglycerol + Glycerol 3-phosphate => CMP + H+ + Phosphatidylglycerophosphate (didodecanoyl, n-C12:0)  (cytosol)
   Genes: pgsA [WP_083497785_1]

13. Diacylglycerol kinase (n-C14:0)
   1,2-Diacyl-sn-glycerol (ditetradecanoyl, n-C14:0) + ATP => ADP + H+ + 1,2-ditetradecanoyl-sn-glycerol 3-phosphate  (cytosol)
   Genes: WP_066728532.1

14. Diacylglycerol kinase (n-C16:0), EC 2.7.1.107
   1,2-Diacyl-sn-glycerol (dihexadecanoyl, n-C16:0) + ATP => ADP + H+ + 1,2-dihexadecanoyl-sn-glycerol 3-phosphate  (cytosol)
   Genes: WP_066728532.1

15. CDP-diacylglycerol synthetase (n-C16:0), EC 2.7.7.41
   CTP + H+ + 1,2-dihexadecanoyl-sn-glycerol 3-phosphate => CDP-1,2-dihexadecanoylglycerol + Diphosphate  (cytosol)
   Genes: WP_066728739.1 or ABZU13_RS03670 [WP_066729455_1]

16. Phosphatidylglycerol synthase (n-C16:0), EC 2.7.8.5
   CDP-1,2-dihexadecanoylglycerol + Glycerol 3-phosphate => CMP + H+ + Phosphatidylglycerophosphate (dihexadecanoyl, n-C16:0)  (cytosol)
   Genes: pgsA [WP_083497785_1]

17. Diacylglycerol kinase (n-C16:1)
   1,2-Diacyl-sn-glycerol (dihexadec-9-enoyl, n-C16:1) + ATP => ADP + H+ + 1,2-dihexadec-9-enoyl-sn-glycerol 3-phosphate  (cytosol)
   Genes: WP_066728532.1

18. CDP-diacylglycerol synthetase (n-C16:1), EC 2.7.7.41
   CTP + H+ + 1,2-dihexadec-9-enoyl-sn-glycerol 3-phosphate => CDP-1,2-dihexadec-9-enoylglycerol + Diphosphate  (cytosol)
   Genes: WP_066728739.1 or ABZU13_RS03670 [WP_066729455_1]

19. Phosphatidylglycerol synthase (n-C16:1), EC 2.7.8.5
   CDP-1,2-dihexadec-9-enoylglycerol + Glycerol 3-phosphate => CMP + H+ + Phosphatidylglycerophosphate (dihexadec-9-enoyl, n-C16:1)  (cytosol)
   Genes: pgsA [WP_083497785_1]

20. Diacylglycerol kinase (n-C18:0)
   1,2-Diacyl-sn-glycerol (dioctadecanoyl, n-C18:0) + ATP => ADP + H+ + 1,2-dioctadecanoyl-sn-glycerol 3-phosphate  (cytosol)
   Genes: WP_066728532.1

21. CDP-diacylglycerol synthetase (n-C18:0), EC 2.7.7.41
   CTP + H+ + 1,2-dioctadecanoyl-sn-glycerol 3-phosphate => CDP-1,2-dioctadecanoylglycerol + Diphosphate  (cytosol)
   Genes: WP_066728739.1 or ABZU13_RS03670 [WP_066729455_1]

22. Phosphatidylglycerol synthase (n-C18:0), EC 2.7.8.5
   CDP-1,2-dioctadecanoylglycerol + Glycerol 3-phosphate => CMP + H+ + Phosphatidylglycerophosphate (dioctadecanoyl, n-C18:0)  (cytosol)
   Genes: pgsA [WP_083497785_1]

23. Diacylglycerol kinase (n-C18:1)
   1,2-Diacyl-sn-glycerol (dioctadec-11-enoyl, n-C18:1) + ATP => ADP + H+ + 1,2-dioctadec-11-enoyl-sn-glycerol 3-phosphate  (cytosol)
   Genes: WP_066728532.1

24. CDP-diacylglycerol synthetase (n-C18:1), EC 2.7.7.41
   CTP + H+ + 1,2-dioctadec-11-enoyl-sn-glycerol 3-phosphate => CDP-1,2-dioctadec-11-enoylglycerol + Diphosphate  (cytosol)
   Genes: WP_066728739.1 or ABZU13_RS03670 [WP_066729455_1]

25. Phosphatidylglycerol synthase (n-C18:1), EC 2.7.8.5
   CDP-1,2-dioctadec-11-enoylglycerol + Glycerol 3-phosphate => CMP + H+ + Phosphatidylglycerophosphate (dioctadec-11-enoyl, n-C18:1)  (cytosol)
   Genes: pgsA [WP_083497785_1]

26. Lysophospholipase L2 (2-acylglycerophosphoglycerol, n-C14:0)
   2-Acyl-sn-glycero-3-phosphoglycerol (n-C14:0) + H2O => Glycerophosphoglycerol + H+ + Tetradecanoate (n-C14:0)  (cytosol)

27. Glycerophosphodiester phosphodiesterase (Glycerophosphoglycerol), EC 3.1.4.46
   Glycerophosphoglycerol + H2O => Glycerol + Glycerol 3-phosphate + H+  (cytosol)

28. Glycerol-3-phosphate acyltransferase (C16:0), EC 2.3.1.15
   Glycerol 3-phosphate + Palmitoyl-ACP (n-C16:0ACP) => 1-hexadecanoyl-sn-glycerol 3-phosphate + Acyl carrier protein  (cytosol)
   Genes: plsY [WP_066729523_1]

29. 1-hexadecanoyl-sn-glycerol 3-phosphate O-acyltransferase (n-C16:0), EC 2.3.1.51
   1-hexadecanoyl-sn-glycerol 3-phosphate + Palmitoyl-ACP (n-C16:0ACP) => Acyl carrier protein + 1,2-dihexadecanoyl-sn-glycerol 3-phosphate  (cytosol)

30. Glycerol-3-phosphate acyltransferase (C16:1), EC 2.3.1.15
   Glycerol 3-phosphate + Cis-hexadec-9-enoyl-[acyl-carrier protein] (n-C16:1) => 1-hexadec-9-enoyl-sn-glycerol 3-phosphate + Acyl carrier protein  (cytosol)
   Genes: plsY [WP_066729523_1]

31. 1-hexadec-7-enoyl-sn-glycerol 3-phosphate O-acyltransferase (n-C16:1), EC 2.3.1.51
   1-hexadec-9-enoyl-sn-glycerol 3-phosphate + Cis-hexadec-9-enoyl-[acyl-carrier protein] (n-C16:1) => Acyl carrier protein + 1,2-dihexadec-9-enoyl-sn-glycerol 3-phosphate  (cytosol)

32. Glycerol-3-phosphate acyltransferase (C18:0), EC 2.3.1.15
   Glycerol 3-phosphate + Octadecanoyl-ACP (n-C18:0ACP) => 1-octadecanoyl-sn-glycerol 3-phosphate + Acyl carrier protein  (cytosol)
   Genes: plsY [WP_066729523_1]

33. 1-octadecanoyl-sn-glycerol 3-phosphate O-acyltransferase (n-C18:0), EC 2.3.1.51
   1-octadecanoyl-sn-glycerol 3-phosphate + Octadecanoyl-ACP (n-C18:0ACP) => Acyl carrier protein + 1,2-dioctadecanoyl-sn-glycerol 3-phosphate  (cytosol)

34. Glycerol-3-phosphate acyltransferase (C18:1), EC 2.3.1.15
   Glycerol 3-phosphate + Cis-octadec-11-enoyl-[acyl-carrier protein] (n-C18:1) => 1-octadec-11-enoyl-sn-glycerol 3-phosphate + Acyl carrier protein  (cytosol)
   Genes: plsY [WP_066729523_1]

35. 1-octadec-7-enoyl-sn-glycerol 3-phosphate O-acyltransferase (n-C18:1), EC 2.3.1.51
   1-octadec-11-enoyl-sn-glycerol 3-phosphate + Cis-octadec-11-enoyl-[acyl-carrier protein] (n-C18:1) => Acyl carrier protein + 1,2-dioctadec-11-enoyl-sn-glycerol 3-phosphate  (cytosol)

36. 2-acyl-glycerophospho-ethanolamine acyltransferase (n-C14:0)
   2-Acyl-sn-glycero-3-phosphoethanolamine (n-C14:0) + ATP + Tetradecanoate (n-C14:0) => AMP + Phosphatidylethanolamine (ditetradecanoyl, n-C14:0) + Diphosphate  (cytosol)
   Genes: WP_066730051.1

37. 2-acyl-glycerophospho-glycerol acyltransferase (n-C14:0)
   2-Acyl-sn-glycero-3-phosphoglycerol (n-C14:0) + ATP + Tetradecanoate (n-C14:0) => AMP + Phosphatidylglycerol (ditetradecanoyl, n-C14:0) + Diphosphate  (cytosol)
   Genes: WP_066730051.1

38. Lysophospholipase L2 (2-acylglycerophosphoglycerol, n-C16:0)
   2-Acyl-sn-glycero-3-phosphoglycerol (n-C16:0) + H2O => Glycerophosphoglycerol + H+ + Hexadecanoate (n-C16:0)  (cytosol)

39. 2-acyl-glycerophospho-ethanolamine acyltransferase (n-C16:0), EC 2.3.1.40
   2-Acyl-sn-glycero-3-phosphoethanolamine (n-C16:0) + ATP + Hexadecanoate (n-C16:0) => AMP + Phosphatidylethanolamine (dihexadecanoyl, n-C16:0) + Diphosphate  (cytosol)
   Genes: WP_066730051.1

40. 2-acyl-glycerophospho-glycerol acyltransferase (n-C16:0)
   2-Acyl-sn-glycero-3-phosphoglycerol (n-C16:0) + ATP + Hexadecanoate (n-C16:0) => AMP + Phosphatidylglycerol (dihexadecanoyl, n-C16:0) + Diphosphate  (cytosol)
   Genes: WP_066730051.1

41. Lysophospholipase L2 (2-acylglycerophosphoglycerol, n-C16:1)
   2-Acyl-sn-glycero-3-phosphoglycerol (n-C16:1) + H2O => Glycerophosphoglycerol + H+ + Hexadecenoate (n-C16:1)  (cytosol)

42. 2-acyl-glycerophospho-ethanolamine acyltransferase (n-C16:1)
   2-Acyl-sn-glycero-3-phosphoethanolamine (n-C16:1) + ATP + Hexadecenoate (n-C16:1) => AMP + Phosphatidylethanolamine (dihexadec-9enoyl, n-C16:1) + Diphosphate  (cytosol)
   Genes: WP_066730051.1

43. 2-acyl-glycerophospho-glycerol acyltransferase (n-C16:1)
   2-Acyl-sn-glycero-3-phosphoglycerol (n-C16:1) + ATP + Hexadecenoate (n-C16:1) => AMP + Phosphatidylglycerol (dihexadec-9-enoyl, n-C16:1) + Diphosphate  (cytosol)
   Genes: WP_066730051.1

44. Lysophospholipase L2 (2-acylglycerophosphoglycerol, n-C18:0)
   2-Acyl-sn-glycero-3-phosphoglycerol (n-C18:0) + H2O => Glycerophosphoglycerol + H+ + Octadecanoate (n-C18:0)  (cytosol)

45. 2-acyl-glycerophospho-ethanolamine acyltransferase (n-C18:0), EC 2.3.1.40
   2-Acyl-sn-glycero-3-phosphoethanolamine (n-C18:0) + ATP + Octadecanoate (n-C18:0) => AMP + Phosphatidylethanolamine (dioctadecanoyl, n-C18:0) + Diphosphate  (cytosol)
   Genes: WP_066730051.1

46. 2-acyl-glycerophospho-glycerol acyltransferase (n-C18:0)
   2-Acyl-sn-glycero-3-phosphoglycerol (n-C18:0) + ATP + Octadecanoate (n-C18:0) => AMP + Phosphatidylglycerol (dioctadecanoyl, n-C18:0) + Diphosphate  (cytosol)
   Genes: WP_066730051.1

47. Lysophospholipase L2 (2-acylglycerophosphoglycerol, n-C18:1)
   2-Acyl-sn-glycero-3-phosphoglycerol (n-C18:1) + H2O => Glycerophosphoglycerol + H+ + Octadecenoate (n-C18:1)  (cytosol)

48. 2-acyl-glycerophospho-ethanolamine acyltransferase (n-C18:1)
   2-Acyl-sn-glycero-3-phosphoethanolamine (n-C18:1) + ATP + Octadecenoate (n-C18:1) => AMP + Phosphatidylethanolamine (dioctadec-11-enoyl, n-C18:1) + Diphosphate  (cytosol)
   Genes: WP_066730051.1

49. 2-acyl-glycerophospho-glycerol acyltransferase (n-C18:1)
   2-Acyl-sn-glycero-3-phosphoglycerol (n-C18:1) + ATP + Octadecenoate (n-C18:1) => AMP + Phosphatidylglycerol (dioctadec-11-enoyl, n-C18:1) + Diphosphate  (cytosol)
   Genes: WP_066730051.1

50. Phosphatidate phosphatase (periplasmic, n-C14:0)
   H2O + 1,2-ditetradecanoyl-sn-glycerol 3-phosphate => 1,2-Diacyl-sn-glycerol (ditetradecanoyl, n-C14:0) + Phosphate  (periplasm)

51. Phosphatidate phosphatase (periplasmic, n-C16:0), EC 3.1.3.4
   H2O + 1,2-dihexadecanoyl-sn-glycerol 3-phosphate => 1,2-Diacyl-sn-glycerol (dihexadecanoyl, n-C16:0) + Phosphate  (periplasm)

52. Phosphatidate phosphatase (periplasmic, n-C18:0)
   H2O + 1,2-dioctadecanoyl-sn-glycerol 3-phosphate => 1,2-Diacyl-sn-glycerol (dioctadecanoyl, n-C18:0) + Phosphate  (periplasm)

53. Phosphatidate phosphatase (periplasmic, n-C18:1)
   H2O + 1,2-dioctadec-11-enoyl-sn-glycerol 3-phosphate => 1,2-Diacyl-sn-glycerol (dioctadec-11-enoyl, n-C18:1) + Phosphate  (periplasm)

54. Phosphatidylglycerol phosphate phosphatase (periplasm, n-C14:0), EC 3.1.3.27
   H2O + Phosphatidylglycerophosphate (didodecanoyl, n-C12:0) => Phosphatidylglycerol (didodecanoyl, n-C12:0) + Phosphate  (periplasm)

55. Cardiolipin synthase (periplasmic, n-C12:0)
   2 Phosphatidylglycerol (didodecanoyl, n-C12:0) <=> Cardiolipin (tetradodecanoyl, n-C12:0) + Glycerol  (periplasm)

56. Cardiolipin hydrolase (periplasm, n-C12:0)
   Cardiolipin (tetradodecanoyl, n-C12:0) + H2O => H+ + 1,2-didodecanoyl-sn-glycerol 3-phosphate + Phosphatidylglycerol (didodecanoyl, n-C12:0)  (periplasm)

57. Phosphatidate phosphatase (periplasmic, n-C12:0)
   H2O + 1,2-didodecanoyl-sn-glycerol 3-phosphate => 1,2-Diacyl-sn-glycerol (didodecanoyl, n-C12:0) + Phosphate  (periplasm)

58. Phospholipase A1 (phosphatidylglycerol, n-C12:0) (periplasm)
   H2O + Phosphatidylglycerol (didodecanoyl, n-C12:0) => 2-Acyl-sn-glycero-3-phosphoglycerol (n-C12:0) + Dodecanoate (n-C12:0) + H+  (periplasm)

59. Cardiolipin synthase (periplasmic, n-C16:1)
   2 Phosphatidylglycerol (dihexadec-9-enoyl, n-C16:1) <=> Cardiolipin (tetrahexadec-9-enoyl, n-C16:1) + Glycerol  (periplasm)

60. Cardiolipin hydrolase (periplasm, n-C16:1)
   Cardiolipin (tetrahexadec-9-enoyl, n-C16:1) + H2O => H+ + 1,2-dihexadec-9-enoyl-sn-glycerol 3-phosphate + Phosphatidylglycerol (dihexadec-9-enoyl, n-C16:1)  (periplasm)

61. Phosphatidate phosphatase (periplasmic, n-C16:1)
   H2O + 1,2-dihexadec-9-enoyl-sn-glycerol 3-phosphate => 1,2-Diacyl-sn-glycerol (dihexadec-9-enoyl, n-C16:1) + Phosphate  (periplasm)

62. Phospholipase A1 (phosphatidylglycerol, n-C16:1) (periplasm)
   H2O + Phosphatidylglycerol (dihexadec-9-enoyl, n-C16:1) => 2-Acyl-sn-glycero-3-phosphoglycerol (n-C16:1) + H+ + Hexadecenoate (n-C16:1)  (periplasm)

63. Phosphatidylglycerol phosphate phosphatase (periplasm, n-C14:0)
   H2O + Phosphatidylglycerophosphate (ditetradecanoyl, n-C14:0) => Phosphatidylglycerol (ditetradecanoyl, n-C14:0) + Phosphate  (periplasm)

64. Phospholipase A1 (phosphatidylglycerol, n-C14:0) (periplasm)
   H2O + Phosphatidylglycerol (ditetradecanoyl, n-C14:0) => 2-Acyl-sn-glycero-3-phosphoglycerol (n-C14:0) + H+ + Tetradecanoate (n-C14:0)  (periplasm)

65. Phosphatidylglycerol phosphate phosphatase (periplasm, n-C16:0), EC 3.1.3.27
   H2O + Phosphatidylglycerophosphate (dihexadecanoyl, n-C16:0) => Phosphatidylglycerol (dihexadecanoyl, n-C16:0) + Phosphate  (periplasm)

66. Phospholipase A1 (phosphatidylglycerol, n-C16:0) (periplasm)
   H2O + Phosphatidylglycerol (dihexadecanoyl, n-C16:0) => 2-Acyl-sn-glycero-3-phosphoglycerol (n-C16:0) + H+ + Hexadecanoate (n-C16:0)  (periplasm)

67. Phosphatidylglycerol phosphate phosphatase (periplasm, n-C16:1), EC 3.1.3.27
   H2O + Phosphatidylglycerophosphate (dihexadec-9-enoyl, n-C16:1) => Phosphatidylglycerol (dihexadec-9-enoyl, n-C16:1) + Phosphate  (periplasm)

68. Phosphatidylglycerol phosphate phosphatase (periplasm, n-C18:0), EC 3.1.3.27
   H2O + Phosphatidylglycerophosphate (dioctadecanoyl, n-C18:0) => Phosphatidylglycerol (dioctadecanoyl, n-C18:0) + Phosphate  (periplasm)

69. Phospholipase A1 (phosphatidylglycerol, n-C18:0) (periplasm)
   H2O + Phosphatidylglycerol (dioctadecanoyl, n-C18:0) => 2-Acyl-sn-glycero-3-phosphoglycerol (n-C18:0) + H+ + Octadecanoate (n-C18:0)  (periplasm)

70. Phosphatidylglycerol phosphate phosphatase (periplasm, n-C18:1), EC 3.1.3.27
   H2O + Phosphatidylglycerophosphate (dioctadec-11-enoyl, n-C18:1) => Phosphatidylglycerol (dioctadec-11-enoyl, n-C18:1) + Phosphate  (periplasm)

71. Phospholipase A1 (phosphatidylglycerol, n-C18:1) (periplasm)
   H2O + Phosphatidylglycerol (dioctadec-11-enoyl, n-C18:1) => 2-Acyl-sn-glycero-3-phosphoglycerol (n-C18:1) + H+ + Octadecenoate (n-C18:1)  (periplasm)

72. Phospholipase A1 (phosphatidylethanolamine, n-C12:0) (periplasm)
   H2O + Phosphatidylethanolamine (didodecanoyl, n-C12:0) => 2-Acyl-sn-glycero-3-phosphoethanolamine (n-C12:0) + Dodecanoate (n-C12:0) + H+  (periplasm)

73. Phospholipase A1 (phosphatidylethanolamine, n-C14:0) (periplasm)
   H2O + Phosphatidylethanolamine (ditetradecanoyl, n-C14:0) => 2-Acyl-sn-glycero-3-phosphoethanolamine (n-C14:0) + H+ + Tetradecanoate (n-C14:0)  (periplasm)

74. Phospholipase A1 (phosphatidylethanolamine, n-C14:1) (periplasm)
   H2O + Phosphatidylethanolamine (ditetradec-7-enoyl, n-C14:1) => 2-Acyl-sn-glycero-3-phosphoethanolamine (n-C14:1) + H+ + Tetradecenoate (n-C14:1)  (periplasm)

75. Phospholipase A1 (phosphatidylethanolamine, n-C16:0) (periplasm), EC 3.1.1.32
   H2O + Phosphatidylethanolamine (dihexadecanoyl, n-C16:0) => 2-Acyl-sn-glycero-3-phosphoethanolamine (n-C16:0) + H+ + Hexadecanoate (n-C16:0)  (periplasm)

76. Phospholipase A1 (phosphatidylethanolamine, n-C16:1) (periplasm)
   H2O + Phosphatidylethanolamine (dihexadec-9enoyl, n-C16:1) => 2-Acyl-sn-glycero-3-phosphoethanolamine (n-C16:1) + H+ + Hexadecenoate (n-C16:1)  (periplasm)

77. Phospholipase A1 (phosphatidylethanolamine, n-C18:0) (periplasm), EC 3.1.1.32
   H2O + Phosphatidylethanolamine (dioctadecanoyl, n-C18:0) => 2-Acyl-sn-glycero-3-phosphoethanolamine (n-C18:0) + H+ + Octadecanoate (n-C18:0)  (periplasm)

78. Phospholipase A1 (phosphatidylethanolamine, n-C18:1) (periplasm)
   H2O + Phosphatidylethanolamine (dioctadec-11-enoyl, n-C18:1) => 2-Acyl-sn-glycero-3-phosphoethanolamine (n-C18:1) + H+ + Octadecenoate (n-C18:1)  (periplasm)

79. Phospholipase A1 (phosphatidylglycerol, n-C14:1) (periplasm)
   H2O + Phosphatidylglycerol (ditetradec-7-enoyl, n-C14:1) => 2-Acyl-sn-glycero-3-phosphoglycerol (n-C14:1) + H+ + Tetradecenoate (n-C14:1)  (periplasm)

80. Sulfite reductase
   5 H+ + 3 Nicotinamide adenine dinucleotide - reduced + Sulfite => 3 H2O + Hydrogen sulfide + 3 Nicotinamide adenine dinucleotide  (cytosol)